Reactions with no subsystem in an organism or community that the file does not name (part 3 of 9)
Subsystem of nies144 (asaldivar93/haematococcus_lacustris), a genome-scale metabolic model of an organism or community that the file does not name. It holds 1347 reactions and 1046 genes.

331. 2-Acetolactate pyruvate-lyase (carboxylating), chloroplast, EC 2.2.1.6
   2-(alpha-Hydroxyethyl)thiamine diphosphate + Pyruvate -> (S)-2-Acetolactate + Thiamine diphosphate  (chloroplast)
   Genes: KAJ9532719.1 or KAJ9533087.1 or (KAJ9533369.1 and KAJ9524279.1)
   Rhea 24805; MetaNetX MNXR95883

332. pyruvate phosphate dikinase, EC 2.7.9.1
   ATP + Phosphate + Pyruvate -> AMP + 2 H+ + Phosphoenolpyruvate + Diphosphate  (chloroplast)
   Genes: KAJ9534349.1 or KAJ9534507.1
   Rhea 10756; MetaNetX MNXR103107

333. 3-deoxy-7-phosphoheptulonate synthase, EC 2.5.1.54
   D-Erythrose 4-phosphate + H2O + Phosphoenolpyruvate -> 2-Dehydro-3-deoxy-D-arabino-heptonate 7-phosphate + Phosphate  (chloroplast)
   Genes: KAJ9520931.1 or KAJ9521062.1 or KAJ9521207.1 or KAJ9530469.1 or KAJ9530611.1
   Rhea 14717; MetaNetX MNXR97218

334. 3-dehydroquinate synthase, EC 4.2.3.4
   2-Dehydro-3-deoxy-D-arabino-heptonate 7-phosphate -> 3-Dehydroquinate + Phosphate  (chloroplast)
   Genes: KAJ9522146.1 or KAJ9522302.1 or KAJ9523170.1
   Rhea 21968; MetaNetX MNXR97447

335. 3-deydroquinate dehydratase, EC 4.2.1.10
   3-Dehydroquinate <-> 3-Dehydroshikimate + H2O  (chloroplast)
   Genes: GFH06234.1
   Rhea 21096; MetaNetX MNXR97449

336. Shikimate dehydrogenase, EC 1.1.1.25, 1.1.1.282
   3-Dehydroshikimate + H+ + NADPH <-> NADP+ + Shikimate  (chloroplast)
   Genes: GFH06234.1
   Rhea 17737; MetaNetX MNXR104378

337. Shikimate kinase, EC 2.7.1.71
   Shikimate + ATP -> ADP + H+ + Shikimate 5-phosphate  (chloroplast)
   Genes: KAJ9523873.1 or KAJ9524048.1
   Rhea 13121; MetaNetX MNXR104379

338. Quinate dehydrogenase (NADP), EC 1.1.1.282
   NADP+ + Quinate <-> 3-Dehydroquinate + 2 H+ + NADPH  (chloroplast)
   Genes: GFH06234.1
   Rhea 22364; KEGG R01872; MetaNetX MNXR146204

339. cystathionine beta-lyase, EC 4.4.1.1, 4.4.1.28, 4.4.1.8
   H+ + Hydrogen sulfide + Ammonium + Pyruvate -> L-Cysteine + H2O  (chloroplast)
   Genes: KAJ9508625.1 or KAJ9512528.1 or KAJ9512847.1 or KAJ9513104.1 or KAJ9520097.1
   Rhea 24931; MetaNetX MNXR96994

340. O-Acetyl-L-homoserine succinate-lyase, EC 2.5.1.48
   O-Acetyl-L-homoserine + L-Cysteine -> Acetate + L-Cystathionine + H+  (chloroplast)
   Genes: KAJ9508625.1 or KAJ9512528.1 or KAJ9512847.1 or KAJ9513104.1 or KAJ9519956.1 or KAJ9520097.1
   Rhea 30931; MetaNetX MNXR95637

341. cystathionine beta-lyase, EC 4.4.1.8
   L-Cystathionine + H2O -> L-Homocysteine + Ammonium + Pyruvate  (chloroplast)
   Genes: KAJ9508625.1 or KAJ9512528.1 or KAJ9512847.1 or KAJ9513104.1 or KAJ9520097.1
   Rhea 13965; MetaNetX MNXR96469

342. L-serine hydro-lyase; Cystathionine beta-synthase
   L-Homocysteine + L-Serine -> L-Cystathionine + H2O  (chloroplast)
   Genes: KAJ9515434.1 or KAJ9515563.1 or KAJ9525488.1 or KAJ9530353.1 or KAJ9530802.1

343. L-cystathionine cysteine-lyase
   L-Cystathionine + H2O -> 2-Oxobutanoate + L-Cysteine + Ammonium  (chloroplast)
   Genes: KAJ9515434.1 or KAJ9515563.1 or KAJ9525488.1 or KAJ9530353.1 or KAJ9530802.1

344. 1-aminocyclopropane-1-carboxylate aminohydrolase (isomerizing), chloroplast, EC 3.5.99.7
   1-Aminocyclopropane-1-carboxylate + H2O <-> 2-Oxobutanoate + Ammonium  (chloroplast)
   Genes: KAJ9506132.1
   Rhea 16933; MetaNetX MNXR95217

345. acetolactate synthase, 2-Aceto-2-hydroxybutanoate forming, EC 2.2.1.6
   2-(alpha-Hydroxyethyl)thiamine diphosphate + 2-Oxobutanoate -> (S)-2-Aceto-2-hydroxybutanoate + Thiamine diphosphate  (chloroplast)
   Genes: KAJ9532719.1 or KAJ9533087.1 or (KAJ9533369.1 and KAJ9524279.1)

346. cystathione synthase, EC 4.2.1.22
   L-Cysteine + O-Phospho-L-homoserine -> L-Cystathionine + Phosphate  (chloroplast)
   Genes: KAJ9508625.1 or KAJ9512528.1 or KAJ9512847.1 or KAJ9513104.1 or KAJ9519956.1 or KAJ9520097.1
   Rhea 10112; MetaNetX MNXR97019

347. O-Succinyl-L-homoserine succinate-lyase (adding cysteine), EC 2.5.1.48
   L-Cysteine + O-Succinyl-L-homoserine -> L-Cystathionine + H+ + Succinate  (chloroplast)
   Genes: KAJ9508625.1 or KAJ9512528.1 or KAJ9512847.1 or KAJ9513104.1 or KAJ9519956.1 or KAJ9520097.1
   Rhea 20397; MetaNetX MNXR104380

348. succinate dehydrogenase (chloroplast), EC 1.3.5.1
   FAD + Succinate -> FADH2 + Fumarate  (chloroplast)
   Genes: KAJ9514192.1 or KAJ9514766.1 or KAJ9514802.1 or KAJ9523800.1 or KAJ9523995.1
   Rhea 30343; MetaNetX MNXR99636

349. glutamate---cysteine ligase, EC 6.3.2.2
   ATP + L-Cysteine + L-Glutamate -> ADP + gamma-L-Glutamyl-L-cysteine + H+ + Phosphate  (chloroplast)
   Genes: KAJ9519254.1 or KAJ9519323.1 or KAJ9519427.1
   Rhea 13285; MetaNetX MNXR100074

350. pyruvate:pyruvate acetaldehydetransferase (decarboxylating), chloroplast, EC 2.2.1.6
   H+ + 2 Pyruvate -> (S)-2-Acetolactate + CO2  (chloroplast)
   Genes: KAJ9532719.1 or KAJ9533087.1 or (KAJ9533369.1 and KAJ9524279.1)
   Rhea 25249; MetaNetX MNXR95271

351. Dicarboxylate/tricarboxylate carrier (mal:cit), mitochondrial
   Citrate [mitochondrion] + L-Malate [cytoplasm] <-> Citrate [cytoplasm] + L-Malate [mitochondrion]
   Genes: KAJ9532598.1 or KAJ9532899.1 or KAJ9532954.1

352. Dicarboxylate/tricarboxylate carrier (oaa:cit), mitochondrial
   Citrate [mitochondrion] + Oxaloacetate [cytoplasm] -> Citrate [cytoplasm] + Oxaloacetate [mitochondrion]
   Genes: KAJ9532598.1 or KAJ9532899.1 or KAJ9532954.1
   MetaNetX MNXR102096

353. glutamate dehydrogenase, EC 1.4.1.2, 1.4.1.3, 1.4.1.4
   L-Glutamate + H2O + NAD+ -> 2-Oxoglutarate + H+ + NADH + Ammonium  (chloroplast)
   Genes: KAJ9512482.1
   Rhea 15133; MetaNetX MNXR100085

354. branched-chain-amino-acid transaminase, chloroplast, EC 2.6.1.42
   (S)-3-Methyl-2-oxopentanoate + L-Glutamate <-> 2-Oxoglutarate + L-Isoleucine  (chloroplast)
   Genes: KAJ9524448.1
   Rhea 24801; MetaNetX MNXR96228

355. Isocitrate dehydrogenase (NADP+), reversible, EC 1.1.1.42
   Isocitrate + NADP+ <-> 2-Oxoglutarate + CO2 + NADPH  (chloroplast)
   Genes: KAJ9521601.1
   Rhea 19629; MetaNetX MNXR100781

356. branched-chain-amino-acid transaminase, valine forming, chloroplast, EC 2.6.1.42, 2.6.1.6
   2-Oxoglutarate + L-Valine -> 3-Methyl-2-oxobutanoate + L-Glutamate  (chloroplast)
   Genes: KAJ9524448.1

357. 2-isopropylmalate synthase, chloroplast, EC 2.3.3.13
   3-Methyl-2-oxobutanoate + Acetyl-CoA + H2O -> 3-Carboxy-3-hydroxy-4-methylpentanoate + CoA + H+  (chloroplast)
   Genes: KAJ9505503.1 or KAJ9522811.1
   Rhea 21524; MetaNetX MNXR100879

358. glutamate dehydrogenase [NAD(P)+], EC 1.4.1.13, 1.4.1.3, 1.4.1.4
   L-Glutamate + H2O + NADP+ -> 2-Oxoglutarate + H+ + NADPH + Ammonium  (chloroplast)
   Genes: KAJ9512482.1

359. aspartate aminotransferase, cysteate forming, EC 2.6.1.1
   L-Cysteate + 2-Oxoglutarate <-> 3-Sulfopyruvate + L-Glutamate  (chloroplast)
   Genes: KAJ9504960.1 or KAJ9507169.1 or KAJ9511656.1 or KAJ9519856.1 or KAJ9520359.1
   MetaNetX MNXR95161

360. Malonic semialdehyde reductase, EC 1.1.1.-, 1.1.1.2, 1.1.1.298, 1.1.1.n11
   H+ + Malonate semialdehyde + NADPH <-> 3-Hydroxypropanoate + NADP+  (cytoplasm)
   Genes: GFH16935.1
   KEGG R09289

361. phenylalanine---tRNA ligase
   tRNA(Phe) + ATP + L-Phenylalanine -> L-Phenylalanyl-tRNA(Phe) + AMP + H+ + Diphosphate  (mitochondrion)
   Genes: KAJ9517752.1 or KAJ9518858.1

362. Phosphoenolpyruvate carboxykinase (GTP), EC 4.1.1.32, 4.1.1.49
   Oxaloacetate + GTP <-> Phosphoenolpyruvate + CO2 + GDP  (cytoplasm)
   Genes: GFH16931.1
   KEGG R00431

363. phosphoenolpyruvate carboxylase, EC 4.1.1.31
   CO2 + H2O + Phosphoenolpyruvate -> H+ + Oxaloacetate + Phosphate  (cytoplasm)
   Genes: KAJ9513722.1 or KAJ9513857.1 or KAJ9526902.1 or KAJ9505432.1
   Rhea 23072; MetaNetX MNXR103096

364. D(-)-tartrate dehydratase, EC 4.2.1.81
   D-tartrate <-> H2O + Oxaloacetate  (cytoplasm)
   Genes: KAJ9506318.1
   KEGG R00340

365. ITP:cytidine 5'-phosphotransferase, EC 2.7.1.48
   Cytidine + ITP -> CMP + H+ + IDP C10H11N4O11P2  (cytoplasm)
   Genes: KAJ9518440.1
   MetaNetX MNXR100885

366. IDP-apyrase, EC 3.6.1.5, 3.6.1.6, 3.6.1.64
   H2O + IDP C10H11N4O11P2 -> H+ + IMP + Phosphate  (cytoplasm)
   Genes: KAJ9534297.1 or KAJ9534428.1
   Rhea 35207; MetaNetX MNXR100807

367. ATP:IDP phosphotransferase
   ATP + IDP C10H11N4O11P2 -> ADP + ITP  (cytoplasm)
   Genes: KAJ9505876.1

368. ITP:uridine 5'-phosphotransferase
   ITP + Uridine -> H+ + IDP C10H11N4O11P2 + UMP  (cytoplasm)
   Genes: KAJ9518440.1

369. ITP-apyrase
   H+ + IDP C10H11N4O11P2 + Phosphate -> H2O + ITP  (cytoplasm)
   Genes: KAJ9534297.1 or KAJ9534428.1

370. Fatty-acid--CoA ligase (octanoate), EC 6.2.1.1, 6.2.1.2, 6.2.1.3
   Octanoate (n-C8:0) + ATP + CoA <-> Diphosphate + Octanoyl-CoA (n-C8:0CoA) + AMP  (cytoplasm)
   Genes: GFH07281.1 or GFH30392.1

371. Fatty-acid-CoA thioesterase (octanoate), EC 3.1.2.2, 3.1.2.20, 3.1.2.23
   H2O + Octanoyl-CoA (n-C8:0CoA) <-> CoA + H+ + Octanoate (n-C8:0)  (cytoplasm)
   Genes: KAJ9527155.1

372. Aldehyde dehydrogenase  octanal  NAD, EC 1.2.1.3, 1.2.1.48, 1.2.1.5
   H2O + NAD+ + Octanal <-> 2 H+ + NADH + Octanoate (n-C8:0)  (cytoplasm)
   Genes: GFH23969.1 or GFH16522.1 or GFH08145.1

373. BNOCA, EC 1.2.1.10, 1.2.1.57
   Butanoyl-CoA + H+ + NADPH <-> Butanal + CoA + NADP+  (cytoplasm)
   Genes: GFH08145.1 or GFH23969.1 or GFH16522.1
   KEGG R01173

374. Alcohol dehydrogenase (butanol), EC 1.1.1.-, 1.1.1.1, 1.1.1.2, 1.1.1.21
   Butanol + NAD+ <-> Butanal + H+ + NADH  (cytoplasm)
   Genes: GFH23969.1 or GFH16522.1 or GFH08145.1 or GFH16935.1
   KEGG R03544

375. Alcohol dehydrogenase (butanol) NADP depnedent, EC 1.1.1.-, 1.1.1.1, 1.1.1.188, 1.1.1.2, 1.1.1.21
   Butanol + NADP+ <-> Butanal + H+ + NADPH  (cytoplasm)
   Genes: GFH23969.1 or GFH16522.1 or GFH08145.1 or GFH16935.1
   KEGG R03545

376. Aldehyde dehydrogenase (butanal, NAD), EC 1.2.1.19, 1.2.1.24, 1.2.1.3, 1.2.1.5
   Butanal + H2O + NAD+ <-> Butyrate (n-C4:0) + 2 H+ + NADH  (cytoplasm)
   Genes: GFH23969.1 or GFH16522.1 or GFH08145.1

377. butanol synthase, EC 1.1.1, 1.1.1.-
   Butanal + H+ + NADH -> 1-Butanol + NAD+  (cytoplasm)
   Genes: KAJ9526487.1 or KAJ9526793.1 or KAJ9526948.1
   Rhea 33199; MetaNetX MNXR95728

378. butanol synthase (NADPH), EC 1.1.1, 1.1.1.-, 1.1.1.1
   Butanal + H+ + NADPH -> 1-Butanol + NADP+  (cytoplasm)
   Genes: KAJ9526487.1 or KAJ9526793.1 or KAJ9526948.1
   MetaNetX MNXR95729

379. Glycerol-3-phosphate: acyl-coa acyltransferase C14:0, EC 2.3.1.15
   Glycerol 3-phosphate + Tetradecanoyl-CoA (n-C14:0CoA) <-> 1-tetradecanoyl-sn-glycerol 3-phosphate + CoA  (cytoplasm)
   Genes: GFH09054.1

380. Glycerol-3-phosphate acyltransferase (C14:0), EC 2.3.1.15
   Glycerol 3-phosphate + Myristoyl-ACP (n-C14:0ACP) <-> 1-tetradecanoyl-sn-glycerol 3-phosphate + Acyl carrier protein  (cytoplasm)
   Genes: GFH09054.1

381. 1-tetradecanoyl-sn-glycerol 3-phosphate O-acyltransferase (n-C14:0), EC 2.3.1.51
   1-tetradecanoyl-sn-glycerol 3-phosphate + Myristoyl-ACP (n-C14:0ACP) <-> Acyl carrier protein + 1,2-ditetradecanoyl-sn-glycerol 3-phosphate  (cytoplasm)
   Genes: KAJ9519611.1 or KAJ9519752.1

382. Glycerol-3-phosphate acyltransferase (C16:1), EC 2.3.1.15
   Glycerol 3-phosphate + Cis-hexadec-9-enoyl-[acyl-carrier protein] (n-C16:1) <-> 1-hexadec-9-enoyl-sn-glycerol 3-phosphate + Acyl carrier protein  (cytoplasm)
   Genes: GFH09054.1

383. 1-hexadec-7-enoyl-sn-glycerol 3-phosphate O-acyltransferase (n-C16:1), EC 2.3.1.51
   1-hexadec-9-enoyl-sn-glycerol 3-phosphate + Cis-hexadec-9-enoyl-[acyl-carrier protein] (n-C16:1) <-> Acyl carrier protein + 1,2-dihexadec-9-enoyl-sn-glycerol 3-phosphate  (cytoplasm)
   Genes: KAJ9519611.1 or KAJ9519752.1

384. Glycerol-3-phosphate acyltransferase (C12:0), EC 2.3.1.15
   Dodecanoyl-ACP (n-C12:0ACP) + Glycerol 3-phosphate <-> 1-dodecanoyl-sn-glycerol 3-phosphate + Acyl carrier protein  (cytoplasm)
   Genes: GFH09054.1

385. 1-tetradecanoyl-sn-glycerol 3-phosphate O-acyltransferase (n-C12:0), EC 2.3.1.51
   1-dodecanoyl-sn-glycerol 3-phosphate + Dodecanoyl-ACP (n-C12:0ACP) <-> Acyl carrier protein + 1,2-didodecanoyl-sn-glycerol 3-phosphate  (cytoplasm)
   Genes: KAJ9519611.1 or KAJ9519752.1

386. Glycerol-3-phosphate acyltransferase (C14:1), EC 2.3.1.15
   Glycerol 3-phosphate + Cis-tetradec-7-enoyl-[acyl-carrier protein] (n-C14:1) <-> 1-tetradec-7-enoyl-sn-glycerol 3-phosphate + Acyl carrier protein  (cytoplasm)
   Genes: GFH09054.1

387. 1-tetradec-7-enoyl-sn-glycerol 3-phosphate O-acyltransferase (n-C14:1), EC 2.3.1.51
   1-tetradec-7-enoyl-sn-glycerol 3-phosphate + Cis-tetradec-7-enoyl-[acyl-carrier protein] (n-C14:1) <-> Acyl carrier protein + 1,2-ditetradec-7-enoyl-sn-glycerol 3-phosphate  (cytoplasm)
   Genes: KAJ9519611.1 or KAJ9519752.1

388. 1-octadec-7-enoyl-sn-glycerol 3-phosphate O-acyltransferase (n-C18:1), EC 2.3.1.51
   Cis-octadec-11-enoyl-[acyl-carrier protein] (n-C18:1) + 1-octadec-11-enoyl-sn-glycerol 3-phosphate <-> Acyl carrier protein + 1,2-dioctadec-11-enoyl-sn-glycerol 3-phosphate  (cytoplasm)
   Genes: KAJ9519611.1 or KAJ9519752.1

389. 1-octadecanoyl-sn-glycerol 3-phosphate O-acyltransferase (n-C18:0), EC 2.3.1.51
   Octadecanoyl-ACP (n-C18:0ACP) + 1-octadecanoyl-sn-glycerol 3-phosphate <-> Acyl carrier protein + 1,2-dioctadecanoyl-sn-glycerol 3-phosphate  (cytoplasm)
   Genes: KAJ9519611.1 or KAJ9519752.1

390. CDP-diacylglycerol synthetase (n-C18:0), EC 2.7.7.41
   CTP + H+ + 1,2-dioctadecanoyl-sn-glycerol 3-phosphate <-> CDP-1,2-dioctadecanoylglycerol + Diphosphate  (cytoplasm)
   Genes: GFH21850.1

391. Phosphatidylglycerol synthase (n-C18:0), EC 2.7.8.5
   CDP-1,2-dioctadecanoylglycerol + Glycerol 3-phosphate <-> CMP + H+ + Phosphatidylglycerophosphate (dioctadecanoyl, n-C18:0)  (cytoplasm)
   Genes: GFH10306.1

392. CDP-diacylglycerol synthetase (n-C18:1), EC 2.7.7.41
   CTP + H+ + 1,2-dioctadec-11-enoyl-sn-glycerol 3-phosphate <-> CDP-1,2-dioctadec-11-enoylglycerol + Diphosphate  (cytoplasm)
   Genes: GFH21850.1

393. Phosphatidylglycerol synthase (n-C18:1), EC 2.7.8.5
   CDP-1,2-dioctadec-11-enoylglycerol + Glycerol 3-phosphate <-> CMP + H+ + Phosphatidylglycerophosphate (dioctadec-11-enoyl, n-C18:1)  (cytoplasm)
   Genes: GFH10306.1

394. CDP-diacylglycerol synthetase (n-C14:1), EC 2.7.7.41
   CTP + H+ + 1,2-ditetradec-7-enoyl-sn-glycerol 3-phosphate <-> CDP-1,2-ditetradec-7-enoylglycerol + Diphosphate  (cytoplasm)
   Genes: GFH21850.1

395. CDP-diacylglycerol synthetase (n-C12:0), EC 2.7.7.41
   CTP + H+ + 1,2-didodecanoyl-sn-glycerol 3-phosphate <-> CDP-1,2-didodecanoylglycerol + Diphosphate  (cytoplasm)
   Genes: GFH21850.1

396. Phosphatidylglycerol synthase (n-C12:0), EC 2.7.8.5
   CDP-1,2-didodecanoylglycerol + Glycerol 3-phosphate <-> CMP + H+ + Phosphatidylglycerophosphate (didodecanoyl, n-C12:0)  (cytoplasm)
   Genes: GFH10306.1

397. CDP-diacylglycerol synthetase (n-C16:1), EC 2.7.7.41
   CTP + H+ + 1,2-dihexadec-9-enoyl-sn-glycerol 3-phosphate <-> CDP-1,2-dihexadec-9-enoylglycerol + Diphosphate  (cytoplasm)
   Genes: GFH21850.1

398. Phosphatidylglycerol synthase (n-C16:1), EC 2.7.8.5
   CDP-1,2-dihexadec-9-enoylglycerol + Glycerol 3-phosphate <-> CMP + H+ + Phosphatidylglycerophosphate (dihexadec-9-enoyl, n-C16:1)  (cytoplasm)
   Genes: GFH10306.1

399. CDP-diacylglycerol synthetase (n-C14:0), EC 2.7.7.41
   CTP + H+ + 1,2-ditetradecanoyl-sn-glycerol 3-phosphate <-> CDP-1,2-ditetradecanoylglycerol + Diphosphate  (cytoplasm)
   Genes: GFH21850.1

400. Fatty-acid-CoA thioesterase (tetradecanoate), EC 3.1.2.2, 3.1.2.20, 3.1.2.22
   H2O + Tetradecanoyl-CoA (n-C14:0CoA) <-> CoA + H+ + Tetradecanoate (n-C14:0)  (cytoplasm)
   Genes: GFH14231.1

401. Glycylpeptide N tetradecanoyltransferase, EC 2.3.1.97
   Glycylpeptide C4H7N2O3R + Tetradecanoyl-CoA (n-C14:0CoA) <-> N Tetradecanoylglycylpeptide C18H32N2O4R + CoA  (cytoplasm)
   Genes: KAJ9506300.1

402. Fatty-acid-CoA thioesterase (decanoate), EC 3.1.2.2, 3.1.2.20
   Decanoyl-CoA (n-C10:0CoA) + H2O <-> CoA + Decanoate (n-C10:0) + H+  (cytoplasm)
   Genes: KAJ9527155.1

403. Aldehyde dehydrogenase  decanal  NAD, EC 1.2.1.3, 1.2.1.48, 1.2.1.5
   Decanal + H2O + NAD+ <-> Decanoate (n-C10:0) + 2 H+ + NADH  (cytoplasm)
   Genes: GFH23969.1 or GFH16522.1 or GFH08145.1

404. Methylenetetrahydrofolate dehydrogenase (NADP), EC 1.5.1.15, 1.5.1.5
   5,10-Methylenetetrahydrofolate + NADP+ <-> 5,10-Methenyltetrahydrofolate + NADPH  (cytoplasm)
   Genes: GFH08258.1
   KEGG R01220

405. Aminomethyltransferase, EC 2.1.2.10, 3.5.4.9
   5-Formyltetrahydrofolate + H+ <-> H2O + 5,10-Methenyltetrahydrofolate  (cytoplasm)
   Genes: GFH08258.1
   KEGG R02300

406. MTHFD2, EC 1.5.1.15, 1.5.1.5
   5,10-Methylenetetrahydrofolate + NAD+ <-> H+ + NADH + 5,10-Methenyltetrahydrofolate  (cytoplasm)
   Genes: GFH08258.1
   KEGG R01218

407. 5,10-Methenyltetrahydrofolate uptake carrier, glyoxysome
   5,10-Methenyltetrahydrofolate [cytoplasm] <-> 5,10-Methenyltetrahydrofolate [glyoxysome] + H+ [glyoxysome]
   Genes: KAJ9521344.1 or KAJ9521914.1 or KAJ9525669.1
   MetaNetX MNXR101476

408. 5,10-Methenyltetrahydrofolate uptake carrier, mitochondria
   H+ [cytoplasm] + 5,10-Methenyltetrahydrofolate [cytoplasm] <-> H+ [mitochondrion] + 5,10-Methenyltetrahydrofolate [mitochondrion]
   Genes: KAJ9521344.1 or KAJ9521914.1 or KAJ9525669.1
   MetaNetX MNXR101475

409. 5,10-Methenyltetrahydrofolate uptake carrier, chloroplast
   H+ [cytoplasm] + 5,10-Methenyltetrahydrofolate [cytoplasm] <-> H+ [chloroplast] + 5,10-Methenyltetrahydrofolate [chloroplast]
   Genes: KAJ9521344.1 or KAJ9521914.1 or KAJ9525669.1
   MetaNetX MNXR101475

410. 5,10-Methylenetetrahydrofolate uptake carrier, mitochondria
   H+ [cytoplasm] + 5,10-Methylenetetrahydrofolate [cytoplasm] <-> H+ [mitochondrion] + 5,10-Methylenetetrahydrofolate [mitochondrion]
   Genes: KAJ9521344.1 or KAJ9521914.1 or KAJ9525669.1
   MetaNetX MNXR101630

411. 5-methyltetrahydrofolate:NADP+ oxidoreductase, EC 1.5.1.20
   H+ + 5,10-Methylenetetrahydrofolate + NADPH -> 5-Methyltetrahydrofolate + NADP+  (mitochondrion)
   Genes: KAJ9512738.1

412. 5-Methyltetrahydrofolate:L-homocysteine S-methyltransferase, EC 2.1.1.13
   5-Methyltetrahydrofolate + L-Homocysteine <-> L-Methionine + 5,6,7,8-Tetrahydrofolate  (mitochondrion)
   Genes: KAJ9512662.1 or KAJ9513004.1
   Rhea 11172; MetaNetX MNXR101481

413. methionine adenosyltransferase, mitochondria, EC 2.5.1.6
   ATP + H2O + L-Methionine -> S-Adenosyl-L-methionine + H+ + Phosphate + Diphosphate  (mitochondrion)
   Genes: KAJ9505750.1 or KAJ9512634.1
   Rhea 21080; MetaNetX MNXR101407

414. 10-Formyltetrahydrofolate:5'-phosphoribosylglycinamide formyltransferase, mitochondria, EC 2.1.2.2
   10-Formyltetrahydrofolate + N1-(5-Phospho-D-ribosyl)glycinamide <-> N2-Formyl-N1-(5-phospho-D-ribosyl)glycinamide + H+ + 5,6,7,8-Tetrahydrofolate  (mitochondrion)
   Genes: KAJ9505284.1 or KAJ9508574.1
   Rhea 15053; MetaNetX MNXR99623

415. N2-Formyl-N1-(5-phospho-D-ribosyl)glycinamide formyltransferase, mitochondria, EC 2.1.2.2
   N2-Formyl-N1-(5-phospho-D-ribosyl)glycinamide + 3 H+ + 5,6,7,8-Tetrahydrofolate -> 5,10-Methenyltetrahydrofolate + N1-(5-Phospho-D-ribosyl)glycinamide + H2O  (mitochondrion)
   Genes: KAJ9505284.1 or KAJ9508574.1
   Rhea 31131; MetaNetX MNXR99592

416. 5,10-Methenyltetrahydrofolate aminomethyltransferase (ammonia-forming), EC 2.1.2.10
   S-Aminomethyldihydrolipoylprotein + H+ + 5,6,7,8-Tetrahydrofolate <-> Dihydrolipolprotein + 5,10-Methylenetetrahydrofolate + Ammonium  (mitochondrion)
   Genes: KAJ9534612.1 or KAJ9534973.1

417. 5-methyltetrahydrofolate:NAD+ oxidoreductase, EC 1.5.1.20
   H+ + 5,10-Methylenetetrahydrofolate + NADH -> 5-Methyltetrahydrofolate + NAD+  (mitochondrion)
   Genes: KAJ9512738.1
   Rhea 19821; MetaNetX MNXR101751

418. glycine synthase
   CO2 + 5,10-Methylenetetrahydrofolate + NADH + Ammonium -> Glycine + NAD+ + 5,6,7,8-Tetrahydrofolate  (mitochondrion)
   Genes: KAJ9534612.1 or KAJ9534973.1

419. Orotate phosphoribosyltransferase, EC 2.4.2.10
   Orotidine 5'-phosphate + Diphosphate <-> Orotate + 5-Phospho-alpha-D-ribose 1-diphosphate  (cytoplasm)
   Genes: GFH21341.1
   KEGG R01870

420. dihydroorotate oxidase
   (S)-Dihydroorotate + O2 <-> Hydrogen peroxide + Orotate  (cytoplasm)
   Genes: KAJ9508510.1 or KAJ9509251.1 or KAJ9510871.1

421. Phosphoribosylpyrophosphate synthetase, EC 2.7.6.1
   ATP + alpha-D-Ribose 5-phosphate <-> AMP + H+ + 5-Phospho-alpha-D-ribose 1-diphosphate  (cytoplasm)
   Genes: GFH21357.1
   KEGG R01049

422. Adenine phosphoribosyltransferase, EC 2.4.2.7, 2.4.2.8
   Adenine + 5-Phospho-alpha-D-ribose 1-diphosphate <-> AMP + Diphosphate  (cytoplasm)
   Genes: GFH18138.1 or GFH18141.1 or GFH28428.1 or GFH22761.1 or GFH07639.1
   KEGG R00190

423. Xanthine phosphoribosyltransferase, EC 2.4.2.22, 2.4.2.8
   5-Phospho-alpha-D-ribose 1-diphosphate + Xanthine <-> Diphosphate + Xanthosine 5'-phosphate  (cytoplasm)
   Genes: GFH18141.1 or GFH28428.1 or GFH22761.1 or GFH07639.1
   KEGG R02142

424. GMP synthase, cytosol, EC 6.3.5.2
   ATP + Ammonium + Xanthosine 5'-phosphate -> AMP + GMP + 2 H+ + Diphosphate  (cytoplasm)
   Genes: KAJ9523566.1 or KAJ9523859.1
   Rhea 18301; MetaNetX MNXR100383

425. Guanylate kinase (GMP:ATP), EC 2.7.4.8
   ATP + GMP <-> ADP + GDP  (cytoplasm)
   Genes: GFH26671.1
   KEGG R00332

426. ATP:GMP phosphotransferase
   ATP + GMP -> ADP + GDP  (cytoplasm)
   Genes: KAJ9534848.1 or KAJ9534895.1 or KAJ9535013.1

427. Nucleoside diphosphatase  GDP, EC 3.1.3.2, 3.6.1.42, 3.6.1.5, 3.6.1.55, 3.6.1.6
   GDP + H2O <-> GMP + H+ + Phosphate  (cytoplasm)
   Genes: KAJ9527452.1
   KEGG R00328

428. Nucleoside triphosphate pyrophosphorylase (gtp), EC 3.5.4.25, 3.6.1.-, 3.6.1.19, 3.6.1.55, 3.6.1.8, 3.6.1.9
   GTP + H2O <-> GMP + H+ + Diphosphate  (cytoplasm)
   Genes: KAJ9527452.1
   KEGG R00426

429. Nucleoside triphosphate pyrophosphorylase (xtp), EC 3.6.1.-, 3.6.1.19, 3.6.1.66, 3.6.1.9
   H2O + XTP <-> H+ + Diphosphate + Xanthosine 5'-phosphate  (cytoplasm)
   Genes: KAJ9518799.1 or KAJ9518499.1 or KAJ9527452.1
   KEGG R02720

430. GMP synthase (glutamine-hydrolysing), cytosol
   ATP + L-Glutamine + H2O + Xanthosine 5'-phosphate -> AMP + L-Glutamate + GMP + 2 H+ + Diphosphate  (cytoplasm)
   Genes: KAJ9523566.1 or KAJ9523859.1

431. 5-fluorouracil phosphoribosyltransferase, EC 2.4.2.10
   5-Fluorouracil + 5-Phospho-alpha-D-ribose 1-diphosphate -> 5-Fluorouridine monophosphate + H+ + Diphosphate  (cytoplasm)
   Genes: GFH21341.1
   MetaNetX MNXR95071

432. Nicotinate-nucleotide diphosphorylase (carboxylating), EC 2.4.2.19
   Quinolinate + 2 H+ + 5-Phospho-alpha-D-ribose 1-diphosphate <-> CO2 + Nicotinate D-ribonucleotide + Diphosphate  (cytoplasm)
   Genes: KAJ9530111.1 or KAJ9529342.1
   KEGG R03348

433. 5-phosphoribosylamine:diphosphate phospho-alpha-D-ribosyltransferase (glutamate-amidating)
   L-Glutamine + H2O + 5-Phospho-alpha-D-ribose 1-diphosphate -> L-Glutamate + Diphosphate + 5-Phospho-beta-D-ribosylamine  (cytoplasm)
   Genes: KAJ9512476.1 or KAJ9512998.1

434. 3-Decaprenyl-4-hydroxy-5-methoxybenzoate  decarboxylation, EC 4.1.1.-, 4.1.1.130
   3-Decaprenyl-4-hydroxy-5-methoxybenzoate + H+ <-> 2-Decaprenyl-6-methoxyphenol + CO2  (mitochondrion)
   Genes: GFH07835.1

435. Aldehyde dehydrogenase  isobutyl alcohol  NADP, EC 1.1.1.1, 1.1.1.21
   2 methylpropanal + H+ + NADPH <-> Isobutyl alcohol + NADP+  (cytoplasm)
   Genes: GFH23969.1 or GFH16522.1 or GFH08145.1

436. Aldehyde dehydrogenase  isobutyl alcohol  NAD, EC 1.1.1.1, 1.1.1.2
   2 methylpropanal + H+ + NADH <-> Isobutyl alcohol + NAD+  (cytoplasm)
   Genes: GFH23969.1 or GFH16522.1 or GFH08145.1 or GFH16935.1

437. Aldehyde dehydrogenase  nonanal  NAD, EC 1.2.1.3, 1.2.1.5
   H2O + NAD+ + Nonanal <-> 2 H+ + NADH + Nonanoate  (cytoplasm)
   Genes: GFH23969.1 or GFH16522.1 or GFH08145.1

438. 3-oxoacyl-[acyl-carrier-protein] reductase (n-C12:1), EC 1.1.1.100
   3-oxo-cis-dodec-5-enoyl-[acyl-carrier protein] + H+ + NADPH <-> (R)-3-hydroxy-cis-dodec-5-enoyl-[acyl-carrier protein] + NADP+  (cytoplasm)
   Genes: GFH19453.1 or GFH16453.1

439. Aldehyde dehydrogenase  heptanal  NAD, EC 1.2.1.3, 1.2.1.5
   H2O + Heptanal + NAD+ <-> 2 H+ + Heptanoate + NADH  (cytoplasm)
   Genes: GFH23969.1 or GFH16522.1 or GFH08145.1

440. 2-oxoisovalerate dehydrogenase (acylating; 4-methyl-2-oxopentaoate), mitochondrial, EC 1.2.1.25, 1.2.4.4, 1.8.1.4, 2.3.1.168
   NAD+ + 4-Methyl-2-oxopentanoate + CoA <-> Isovaleryl-CoA + CO2 + NADH  (mitochondrion)
   Genes: GFH15474.1
   KEGG R01651

441. Hydroxymethylpyrimidine kinase (ATP), EC 2.7.1.49
   4-Amino-5-hydroxymethyl-2-methylpyrimidine + ATP <-> 4-Amino-2-methyl-5-phosphomethylpyrimidine + ADP + H+  (cytoplasm)
   Genes: GFH16370.1
   KEGG R03471

442. Phosphomethylpyrimidine kinase, EC 2.7.4.7
   4-Amino-2-methyl-5-phosphomethylpyrimidine + ATP <-> 2-Methyl-4-amino-5-hydroxymethylpyrimidine diphosphate + ADP  (cytoplasm)
   Genes: GFH16370.1
   KEGG R04509

443. 3 (Or 17)Alpha-Hydroxysteroid Dehydrogenase, EC 1.1.1.105, 1.1.1.184, 1.1.1.2, 1.1.1.209, 1.1.1.21, 1.1.1.213, 1.1.1.357, 1.1.1.50, 1.3.1.20
   H+ + NADPH + 5alpha-androstane-3,17-dione <-> NADP+ + Andrstrn c  (cytoplasm)
   Genes: GFH16935.1
   KEGG R02477

444. Aldehyde dehydrogenase  3 aminopropanal  NAD, EC 1.2.1.19, 1.2.1.3, 1.2.1.5
   3 Aminopropanal C3H8NO + H2O + NAD+ <-> beta-Alanine + 2 H+ + NADH  (cytoplasm)
   Genes: GFH23969.1 or GFH16522.1 or GFH08145.1

445. Aldehyde Dehydrogenase (NAD+), EC 1.2.1.3
   H2O + Beta-Aminopropion aldehyde + NADP+ <-> 2 H+ + NADPH + beta-Alanine  (cytoplasm)
   Genes: GFH23969.1 or GFH16522.1 or GFH08145.1

446. pantoate---beta-alanine ligase, EC 6.3.2.1
   (R)-Pantoate + beta-Alanine + ATP -> AMP + 2 H+ + (R)-Pantothenate + Diphosphate  (cytoplasm)
   Genes: KAJ9518730.1
   Rhea 10912; MetaNetX MNXR102345

447. ATP:pantothenate 4'-phosphotransferase
   ATP + (R)-Pantothenate -> D-4'-Phosphopantothenate + ADP + H+  (cytoplasm)
   Genes: KAJ9522282.1 or KAJ9508172.1 or KAJ9522149.1 or KAJ9522475.1

448. Glycerol-3-phosphate dehydrogenase (NAD), EC 1.1.5.3
   Glycerol 3-phosphate + Ubiquinone-9 <-> Dihydroxyacetone phosphate + Ubiquinol-9  (mitochondrion)
   Genes: GFH13299.1

449. Superoxide dismutase, EC 1.15.1.1
   2 H+ + 2 Superoxide anion <-> Hydrogen peroxide + O2  (cytoplasm)
   Genes: GFH09788.1 or GFH12749.1 or GFH28207.1 or GFH11597.1
   KEGG R00275

450. Allose 6-phosphate isomerase, EC 5.3.1.6
   D-Allose 6-phosphate <-> Allulose 6-phosphate  (cytoplasm)
   Genes: GFH20326.1

451. Benzaldehyde dehydrogenase, EC 1.2.1.28, 1.2.1.3, 1.2.1.7
   NAD+ + H2O + P-methylbenzaldehyde <-> P-toluate + 2 H+ + NADH  (cytoplasm)
   Genes: GFH23969.1 or GFH16522.1 or GFH08145.1

452. Aldehyde dehydrogenase  pentanal  NAD, EC 1.2.1.19, 1.2.1.24, 1.2.1.3
   H2O + NAD+ + Pentanal <-> 2 H+ + NADH + Pentanoate  (cytoplasm)
   Genes: GFH23969.1 or GFH16522.1 or GFH08145.1

453. 1,4-dihydroxy-2-napthoyl-CoA synthase, EC 4.1.3.36
   H+ + O-Succinylbenzoyl-CoA <-> 1,4-dihydroxy-2-napthoyl-CoA + H2O  (cytoplasm)
   Genes: GFH11237.1 or GFH09329.1
   KEGG R07263

454. Aldehyde dehydrogenase  2 methylbutanol  NAD, EC 1.1.1.1, 1.1.1.2
   2 methylbutyraldehyde + H+ + NADH <-> 2 methyl 1 butanol + NAD+  (cytoplasm)
   Genes: GFH23969.1 or GFH16522.1 or GFH08145.1 or GFH16935.1

455. Aldehyde dehydrogenase  2 methylbutanol  NADP, EC 1.1.1.2, 1.1.1.21
   2 methylbutyraldehyde + H+ + NADPH <-> 2 methyl 1 butanol + NADP+  (cytoplasm)
   Genes: GFH16935.1

456. Nucleoside-triphosphatase (GTP), EC 2.3.1.193, 2.7.7.4, 3.1.3.2, 3.6.1.15, 3.6.1.3, 3.6.1.5, 3.6.4.13, 3.6.5.1, 3.6.5.2, 3.6.5.3, 3.6.5.4, 3.6.5.5, 3.6.5.6, 3.6.5.n1
   GTP + H2O <-> GDP + H+ + Phosphate  (cytoplasm)
   Genes: GFH05801.1 or GFH27652.1 or GFH26159.1 or GFH05600.1 or GFH25665.1 or GFH26097.1 or GFH17930.1 or GFH21084.1 or GFH10929.1 or GFH16801.1 or GFH22098.1 or GFH17813.1 or GFH07999.1 or GFH26001.1 or GFH17561.1 or GFH17109.1 or GFH15321.1 or GFH08306.1 or GFH17440.1 or GFH06421.1 or GFH20022.1 or GFH17418.1 or GFH22339.1 or GFH31415.1 or GFH16313.1 or GFH20669.1
   KEGG R00335

457. Alcohol dehydrogenase  L glyceraldehyde to glycerol  NADP, EC 1.1.1.156, 1.1.1.2, 1.1.1.21, 1.1.1.372, 1.1.1.72, 1.3.1.20
   L Glyceraldehyde + H+ + NADPH <-> Glycerol + NADP+  (cytoplasm)
   Genes: GFH16935.1
   KEGG R10563

458. Glycerol dehydrogenase  NADP dependent, EC 1.1.1.1, 1.1.1.10, 1.1.1.156, 1.1.1.2, 1.1.1.21, 1.1.1.72, 1.3.1.20
   Glycerol + NADP+ <-> Dihydroxyacetone + H+ + NADPH  (cytoplasm)
   Genes: GFH23969.1 or GFH16522.1 or GFH08145.1 or GFH16935.1
   KEGG R01039

459. Glycerol-3-phosphatase, EC 3.1.3.2, 3.1.3.21
   Glycerol 3-phosphate + H2O <-> Glycerol + Phosphate  (cytoplasm)
   Genes: GFH10308.1
   KEGG R00841

460. glycerol kinase, EC 2.7.1.30
   ATP + Glycerol -> ADP + Glycerol 3-phosphate + H+  (cytoplasm)
   Genes: KAJ9534614.1 or KAJ9534956.1
   Rhea 21644; MetaNetX MNXR100348

461. Glycerol-3-phosphate dehydrogenase (demethylmenaquinone-8), EC 1.1.5.3, 1.1.99.5
   2-Demethylmenaquinone 8 + Glycerol 3-phosphate <-> 2-Demethylmenaquinol 8 + Dihydroxyacetone phosphate  (cytoplasm)
   Genes: GFH13299.1

462. Glycerol-3-phosphate dehydrogenase (ubiquinone-8), EC 1.1.5.3, 1.1.99.5
   Glycerol 3-phosphate + Ubiquinone-8 <-> Dihydroxyacetone phosphate + Ubiquinol-8  (cytoplasm)
   Genes: GFH13299.1

463. Glycerol-3-phosphate dehydrogenase (FAD), EC 1.1.5.3, 1.1.99.5
   Glycerol 3-phosphate + FAD <-> Dihydroxyacetone phosphate + FADH2  (cytoplasm)
   Genes: GFH13299.1
   KEGG R00848

464. PGSA HP, EC 2.7.8.5
   Glycerol 3-phosphate + CDP-Diacylglycerol Hp specific <-> CMP + Phosphatidylglycerol phosphate Hp specific + H+  (cytoplasm)
   Genes: GFH10306.1

465. Phosphatidylglycerol synthase (n-C16:0), EC 2.7.8.5
   CDP-1,2-dihexadecanoylglycerol + Glycerol 3-phosphate <-> CMP + H+ + Phosphatidylglycerophosphate (dihexadecanoyl, n-C16:0)  (cytoplasm)
   Genes: GFH10306.1

466. Glycerol-3-phosphate: acyl-coa acyltransferase (18:0), EC 2.3.1.15
   Glycerol 3-phosphate + octadecanoyl-coa <-> 1-octadecanoyl-sn-glycerol 3-phosphate + CoA  (cytoplasm)
   Genes: GFH09054.1

467. 1-octadecanoyl-sn-glycerol 3-phosphate O-acyltransferase ((9Z)-C18:1) (CoA substrate)
   1-octadecanoyl-sn-glycerol 3-phosphate + (9Z)-octadecenoyl-coa -> CoA + 1-octadecanoyl,2-(9Z)-octadecenoyl-sn-glycerol 3-phosphate  (cytoplasm)
   Genes: KAJ9533689.1
   MetaNetX MNXR95605

468. Glycerol-3-phosphate: acyl-coa acyltransferase (16:0), EC 2.3.1.15
   Glycerol 3-phosphate + Palmitoyl-CoA (n-C16:0CoA) <-> 1-hexadecanoyl-sn-glycerol 3-phosphate + CoA  (cytoplasm)
   Genes: GFH09054.1

469. 1-Hexadecanoyl-sn-glycerol-3-phosphate O-acyltransferase (C16:0) (CoA Substrate), EC 2.3.1.51
   1-hexadecanoyl-sn-glycerol 3-phosphate + Palmitoyl-CoA (n-C16:0CoA) <-> CoA + 1,2-dihexadecanoyl-sn-glycerol 3-phosphate  (cytoplasm)
   Genes: KAJ9519611.1 or KAJ9519752.1

470. CDP-diacylglycerol synthetase (n-C16:0), EC 2.7.7.41
   CTP + H+ + 1,2-dihexadecanoyl-sn-glycerol 3-phosphate <-> CDP-1,2-dihexadecanoylglycerol + Diphosphate  (cytoplasm)
   Genes: GFH21850.1

471. 1-hexadecanoyl-sn-glycerol 3-phosphate O-acyltransferase ((11Z)-C18:1) (CoA substrate)
   1-hexadecanoyl-sn-glycerol 3-phosphate + (11Z)-octadecenoyl-coa -> CoA + 1-hexadecanoyl,2-(11Z)-octadecenoyl-sn-glycerol 3-phosphate  (cytoplasm)
   Genes: KAJ9533689.1
   MetaNetX MNXR138025

472. 1-hexadecanoyl-sn-glycerol 3-phosphate O-acyltransferase ((9Z)-C18:1) (CoA substrate)
   1-hexadecanoyl-sn-glycerol 3-phosphate + (9Z)-octadecenoyl-coa -> CoA + 1-hexadecanoyl,2-(9Z)-octadecenoyl-sn-glycerol 3-phosphate  (cytoplasm)
   Genes: KAJ9533689.1
   MetaNetX MNXR95604

473. Fatty-acid-CoA thioesterase (octadecenoate), EC 2.3.1.9, 3.1.2.-, 3.1.2.2, 3.1.2.20, 3.1.2.22
   H2O + Octadecenoyl-CoA (n-C18:1CoA) <-> CoA + H+ + octadecenoate (18:1(11Z))  (cytoplasm)
   Genes: GFH06947.1 or GFH14231.1
   KEGG R08176

474. ALCD20y, EC 1.1.1.1, 1.1.1.184, 1.1.1.2, 1.1.1.80
   2-Propanol + NADP+ <-> Acetone + NADPH + H+  (cytoplasm)
   Genes: GFH23969.1 or GFH16522.1 or GFH08145.1 or GFH16935.1
   KEGG R01550

475. L hydroxyproline reductase  NAD, EC 1.5.1.12, 1.5.1.2
   1-pyrroline-5-carboxylate + 2 H+ + NADH <-> trans-4-Hydroxy-L-proline (protein-linked) + NAD+  (cytoplasm)
   Genes: GFH15156.1
   KEGG R03291

476. L hydroxyproline reductase  NADP, EC 1.5.1.12, 1.5.1.2
   1-pyrroline-5-carboxylate + 2 H+ + NADPH <-> trans-4-Hydroxy-L-proline (protein-linked) + NADP+  (cytoplasm)
   Genes: GFH15156.1
   KEGG R03293

477. Aldehyde dehydrogenase  D Glucuronolactone  NADH, EC 1.2.1.3
   D Glucurone C6H8O6 + 2 H2O + NAD+ <-> D-Glucarate + 3 H+ + NADH  (cytoplasm)
   Genes: GFH23969.1 or GFH16522.1 or GFH08145.1

478. D-Glucuronolactone:NAD+ oxidoreductase, EC 1.2.1.3
   2 H2O + D-glucurono-6,3-lactone + NAD+ <-> NADH + 3 H+ + D-Glucarate  (cytoplasm)
   Genes: GFH23969.1 or GFH16522.1 or GFH08145.1
   KEGG R02957

479. Magnesium-protoporphyrin-IX 13-monomethyl ester NADPH oxygen oxidoreductase (hydroxylating), EC 1.14.13.81
   H+ + O2 + NADPH + 13(1)-Oxo-magnesium-protoporphyrin IX 13-monomethyl ester <-> 2 H2O + NADP+ + Divinylprotochlorophyllide  (cytoplasm)
   Genes: GFH14946.1

480. ATP maintenance requirement, EC 2.3.1.193, 2.7.1.1, 2.7.1.2, 2.7.11.24, 3.1.3.1, 3.1.3.2, 3.1.3.29, 3.4.21.53, 3.6.1.-, 3.6.1.15, 3.6.1.3, 3.6.1.5, 3.6.1.8, 3.6.2.1, 3.6.3.1, 3.6.3.10, 3.6.3.11, 3.6.3.12, 3.6.3.14, 3.6.3.15, 3.6.3.16, 3.6.3.17, 3.6.3.18, 3.6.3.19, 3.6.3.2, 3.6.3.20, 3.6.3.21, 3.6.3.22, 3.6.3.23, 3.6.3.24, 3.6.3.25, 3.6.3.26, 3.6.3.27, 3.6.3.28, 3.6.3.29, 3.6.3.3, 3.6.3.30, 3.6.3.31, 3.6.3.32, 3.6.3.33, 3.6.3.34, 3.6.3.35, 3.6.3.36, 3.6.3.37, 3.6.3.38, 3.6.3.39, 3.6.3.4, 3.6.3.40, 3.6.3.41, 3.6.3.42, 3.6.3.43, 3.6.3.44, 3.6.3.46, 3.6.3.47, 3.6.3.48, 3.6.3.49, 3.6.3.5, 3.6.3.50, 3.6.3.51, 3.6.3.52, 3.6.3.53, 3.6.3.54, 3.6.3.55, 3.6.3.6, 3.6.3.7, 3.6.3.8, 3.6.3.9, 3.6.4.1, 3.6.4.10, 3.6.4.11, 3.6.4.12, 3.6.4.13, 3.6.4.2, 3.6.4.3, 3.6.4.4, 3.6.4.5, 3.6.4.6, 3.6.4.7, 3.6.4.8, 3.6.4.9, 5.6.1.1, 5.6.1.7, 5.6.1.8, 5.6.2.3, 5.6.2.4, 7.1.2.1, 7.1.2.2, 7.6.2.1, 7.6.2.2
   ATP + H2O <-> ADP + H+ + Phosphate  (cytoplasm)
   Genes: GFH26121.1 or GFH05969.1 or GFH31910.1 or GFH12298.1 or GFH29390.1 or GFH24102.1 or GFH09635.1 or GFH20870.1 or GFH05801.1 or GFH27652.1 or GFH26159.1 or GFH05600.1 or GFH25665.1 or GFH26097.1 or GFH17930.1 or GFH21084.1 or GFH10929.1 or GFH16801.1 or GFH22098.1 or GFH17813.1 or GFH07999.1 or GFH26001.1 or GFH17561.1 or GFH17109.1 or GFH13073.1 or GFH13076.1
   KEGG R00086